GCA_001025215.1 (dienerlab/2026_strain_course): dipicolinate biosynthesis
Organism: an organism or community that the file does not name
3 reactions and 2 genes.

1. ATP:L-aspartate 4-phosphotransferase (rxn00337_c0), EC 2.7.2.4
   ATP + L-Aspartate ⇌ ADP + 4-Phospho-L-aspartate  (cytosol)

2. L-Aspartate-4-semialdehyde:NADP+ oxidoreductase (phosphorylating) (rxn01643_c0), EC 1.2.1.11
   Phosphate + NADP + L-Aspartate4-semialdehyde ⇌ H+ + NADPH + 4-Phospho-L-aspartate  (cytosol)
   Genes: AP012330_1_146

3. L-Aspartate-4-semialdehyde hydro-lyase (adding pyruvate and cyclizing) (rxn01644_c0), EC 4.3.3.7
   Pyruvate + L-Aspartate4-semialdehyde → H2O + H+ + (2S,4S)-4-Hydroxy-2,3,4,5-tetrahydrodipicolinate  (cytosol)
   Genes: AP012330_1_1424

Genes: AP012330_1_146, AP012330_1_1424